One subsystem of 204.182 (emmamglass/ProbioticsAndWomensHealth), a genome-scale metabolic model of Campylobacter showae: 16 reactions and 17 genes.
The model file names no subsystems; reactions are grouped by the subsystem or pathway that their identifiers have in BiGG, VMH, KEGG or MetaCyc, so a group may be only a fragment of its pathway.
Gene identifiers with a prefix, such as crx:CRECT_0182, appear to be sequence matches in KEGG and can belong to other species.

reaction | equation | compartment | EC | gene rule | PMID
UDP-N-acetylmuramate:NADP+ oxidoreductase | UDP-MurNAc + NADP <-> UDP-N-acetylglucosamine enolpyruvate + NADPH + H+ | cytosol | 1.1.1.158, 1.3.1.98 | crx:CRECT_0182 | -
UDP-N-acetylmuramate:NADP+ oxidoreductase | UDP-MurNAc + NAD <-> NADH + H+ + UDP-N-acetylglucosamine enolpyruvate | cytosol | 1.1.1.158, 1.3.1.98 | crx:CRECT_0182 | -
Phosphoglucosamine Mutase | D-Glucosamine phosphate <-> D-Glucosamine1-phosphate | cytosol | 5.4.2.10 | crx:CRECT_2314 | -
Glucosamine-1-Phosphate N-Acetyltransferase | Acetyl-CoA + D-Glucosamine1-phosphate -> CoA + H+ + N-Acetyl-D-glucosamine1-phosphate | cytosol | 2.3.1.157 | crx:CRECT_0838 | -
Udp-N-Acetylglucosamine Diphosphorylase | N-Acetyl-D-glucosamine1-phosphate + UTP <-> PPi + UDP-N-acetylglucosamine | cytosol | 2.7.7.23 | crx:CRECT_0838 | -
Udp-N-Acetylglucosamine Hydro-Lyase (Inverting; Udp-2-Acetamido-2,6-Dideoxy-Beta-L-Arabino-Hexos-4-Ulose-Forming) | UDP-N-acetylglucosamine -> UDP-2-acetamido-2,6-dideoxy-beta-L-arabino-4-hexulose + H2O | cytosol | 4.2.1.115 | crx:CRECT_0235 or gah:GAH_01467 | -
Udp-4-Amino-4,6-Dideoxy-N-Acetyl-Beta-L-Altrosamine:2-Oxoglutarate Aminotransferase | UDP-2-acetamido-4-amino-2,4,6-trideoxy-beta-L-altrose + 2-Oxoglutarate <-> L-Glutamate + UDP-2-acetamido-2,6-dideoxy-beta-L-arabino-4-hexulose | cytosol | 2.6.1.92 | crx:CRECT_0234 | -
rxn07474 | UDP-L-Ara4O + L-Glutamate <-> UDP-L-Ara4N + 2-Oxoglutarate | cytosol | 2.6.1.87, 2.6.1.92 | hpak:JT17_03390 or nsa:Nitsa_0395 | -
Phosphoenolpyruvate:Udp-N-Acetyl-D-Glucosamine 1-Carboxyvinyl-Transferase | UDP-N-acetylglucosamine + Phosphoenolpyruvate -> UDP-N-acetylglucosamine enolpyruvate + Phosphate | cytosol | 2.5.1.7 | crx:CRECT_1124 or tes:BW730_05430 | -
chitobiose N-acetylglucosaminohydrolase | Chitobiose + H2O <-> 2 N-Acetyl-beta-D-glucosamine | cytosol | 3.2.1.52 | crx:CRECT_1366 | -
Glucosamine-Phosphate N-Acetyltransferase | Acetyl-CoA + D-Glucosamine phosphate -> N-Acetyl-D-glucosamine 6-phosphate + CoA + H+ | cytosol | 2.3.1.4 | nic:DSQ20_03005 | -
acetyl-CoA:UDP-4-amino-4,6-dideoxy-N-acetyl-beta-L-altrosamine 4-N-acetyltransferase | UDP-2-acetamido-4-amino-2,4,6-trideoxy-beta-L-altrose + Acetyl-CoA -> CoA + H+ + UDP-2,4-bis(acetamido)-2,4,6-trideoxy-beta-L-altropyranose | cytosol | 2.3.1.-, 2.3.1.202 | crx:CRECT_0229 | -
UDP-2,4-bis(acetamido)-2,4,6-trideoxy-beta-L-altropyranose hydrolase | UDP-2,4-bis(acetamido)-2,4,6-trideoxy-beta-L-altropyranose + H2O <-> 2,4-Bis(acetamido)-2,4,6-trideoxy-beta-L-altropyranose + UDP | cytosol | 3.6.1.57 | crx:CRECT_0230 | -
phosphoenolpyruvate:2,4-bis(acetylamino)-2,4,6-trideoxy-beta-L-altropyranose transferase (phosphate-hydrolysing, 2,7-acetylamino-transfering, 2-carboxy-2-oxoethyl-forming) | H2O + Phosphoenolpyruvate + 2,4-Bis(acetamido)-2,4,6-trideoxy-beta-L-altropyranose -> 5,7-Bis(acetylamino)-3,5,7,9-tetradeoxy-L-glycero-alpha-L-manno-2-nonulopyranosonic acid + Phosphate | cytosol | 2.5.1.97 | crx:CRECT_0228 | -
CTP:pseudaminate cytidylyltransferase | 5,7-Bis(acetylamino)-3,5,7,9-tetradeoxy-L-glycero-alpha-L-manno-2-nonulopyranosonic acid + CTP -> CMP-5,7-diacetamido-3,5,7,9-tetradeoxy-L-glycero-alpha-L-manno-non-2-ulopyranosonate + PPi + H+ | cytosol | 2.7.7.81 | crx:CRECT_0233 | -
rxn04703 | UDP-N-acetyl-D-galactosamine + H2O + 2 NAD <-> UDP-N-acetyl-D-galactosaminuronic acid + 2 NADH + 3 H+ | cytosol | 1.1.1.- | crx:CRECT_1682 | -

Subsystem: Amino sugar and nucleotide sugar metabolism